aerobactin biosynthesis in an organism or community that the file does not name
Subsystem of Generated from BioCyc Pathway/Genome Database (djinnome/ypes214092cyc), a genome-scale metabolic model of an organism or community that the file does not name. It holds 4 reactions and 1 gene.

1. 1.14.13.59-RXN
   L-lysine + oxygen + NADPH => N6-Hydroxy-L-lysine + NADP+ + H2O  (CCO-CYTOSOL)
   Genes: YPO0993

2. Acetyl-CoA:N6-hydroxy-L-lysine 6-acetyltransferase, EC 2.3.1.102
   N6-Hydroxy-L-lysine + acetyl-CoA => N6-acetyl-N6-hydroxy-L-lysine + CoA  (CCO-CYTOSOL)

3. citrate:N6-acetyl-N6-hydroxy-L-lysine ligase, EC 6.3.2.38
   N6-acetyl-N6-hydroxy-L-lysine + citrate + 2 ATP + H2O => N1-citryl-N6-acetyl-N6-hydroxy-L-lysine + 2 ADP + 2 phosphate + 2 H+  (CCO-CYTOSOL)

4. aerobactin synthase, EC 6.3.2.39
   N6-acetyl-N6-hydroxy-L-lysine + N1-citryl-N6-acetyl-N6-hydroxy-L-lysine + 2 ATP + H2O => aerobactin + 2 ADP + 2 phosphate + 2 H+  (CCO-CYTOSOL)